combined_model (LewisLabUCSD/celegans_reconciliation): tryptophan metabolism, fatty acid degradation
Organism: an organism or community that the file does not name
4 reactions and 11 genes.

- H2O + Crotonoyl-CoA <-> (S)-3-Hydroxybutanoyl-CoA in the mitochondrion. (S)-3-Hydroxybutanoyl-CoA hydro-lyase (EC 4.2.1.17), encoded by (ech-7) or (ech-6) or (ech-5) or (ech-3) or (ech-1). proteins: Y105E8A.4, T05G5.6, F56B3.5, F43H9.1, C29F3.1
- NAD+ + (S)-3-Hydroxybutanoyl-CoA <-> H+ + NADH + Acetoacetyl-CoA in the mitochondrion. (S)-3-Hydroxybutanoyl-CoA:NAD+ oxidoreductase (EC 1.1.1.35), encoded by (F54C8.1) or (ech-9) or (B0272.3). proteins: F54C8.1, F01G10.3, B0272.3
- H2O + Crotonoyl-CoA <-> (S)-3-Hydroxybutanoyl-CoA in the cytosol. (S)-3-Hydroxybutanoyl-CoA hydro-lyase (EC 4.2.1.17), encoded by (ech-7) or (T08B2.7) or (ech-6) or (ech-5) or (ech-3) or (ech-1). proteins: Y105E8A.4, MONOMER909-4469, T05G5.6, F56B3.5, F43H9.1, C29F3.1
- NAD+ + (S)-3-Hydroxybutanoyl-CoA <-> H+ + NADH + Acetoacetyl-CoA in the cytosol. (S)-3-Hydroxybutanoyl-CoA:NAD+ oxidoreductase (EC 1.1.1.35), encoded by (hacd-1) or (F54C8.1) or (ech-9) or (ech-8) or (B0272.3). proteins: R09B5.6, F54C8.1, F01G10.3, F01G10.2, B0272.3

Genes: F54C8.1, ech-9, B0272.3, hacd-1, ech-8, ech-7, ech-6, ech-5, ech-3, ech-1, T08B2.7